AGORA2 Escherichia coli MP021566 1: Glycerophospholipid metabolism (part 1 of 2)
Organism: Escherichia coli MP021566 1
205 reactions and 70 genes.

1. 2-Acyl-1-(1-alkenyl)-sn-glycero-3-phosphate hydrolase (AAGPH)
   2-Acyl-1-(1-Alkenyl)-Sn-Glycero-3-Phosphate + H2O <=> 1-Alkenyl-2-acylglycerol + 2 H+ + phosphate  (cytosol)
   Genes: WP_001299673.1

2. CDPcholine:1-alkenyl-2-acylglycerol cholinephosphotransferase (AAGCPT)
   1-Alkenyl-2-acylglycerol + CDPcholine <=> Choline plasmalogen + CMP + H+  (cytosol)
   Genes: WP_001355648.1

3. Acetyl-CoA:1-alkyl-sn-glycero-3-phosphate 2-O-acetyltransferase (AGPAT)
   1-alkyl-sn-glycerol 3-phosphate(1-) + Acetyl-CoA + H+ <=> 2-Acetyl-1-alkyl-sn-glycero-3-phosphate + CoA  (cytosol)
   Genes: WP_000989428.1 or ECMP0215661_RS11785

4. 14-methyl-hexa-decanoyl-ACP[acyl-carrier-protein] transferase (AIHPDCOATA), EC 2.3.1.180
   14-methyl-hexa-decanoyl-ACP + CoA <=> acyl carrier protein + fa12coa,Anteiso-C17:0 CoA Anteisoheptadecanoyl-CoA  (cytosol)
   Genes: ECMP0215661_RS15285 or WP_001751163.1

5. 2-methylbutanoyl-CoA[acyl-carrier-protein] transferase (2MBCOATA), EC 2.3.1.180
   2-methylbutanoyl-CoA(4-) + acyl carrier protein <=> 2-methylbutanoyl-ACP,2-methylbutyryl-ACP + CoA  (cytosol)
   Genes: ECMP0215661_RS15285 or WP_001751163.1

6. 12-methyl-tetra-decanoyl-ACP[acyl-carrier-protein] transferase (AIPDCOATA), EC 2.3.1.180
   12-methyl-tetra-decanoyl-ACP + CoA <=> acyl carrier protein + fa4coa,Anteiso-C15:0 CoA Anteisopentadecanoyl-CoA  (cytosol)
   Genes: WP_001751163.1 or ECMP0215661_RS15285

7. 2-methylpropionyl-CoA[acyl-carrier-protein] transferase (IBCOATA), EC 2.3.1.180
   acyl carrier protein + isobutyryl-CoA(4-) <=> 2-methylpropionyl-ACP,isobutyryl-ACP + CoA  (cytosol)
   Genes: ECMP0215661_RS15285 or WP_001751163.1

8. 14-methyl-pentadecanoyl-ACP[acyl-carrier-protein] transferase (IHDCOATA), EC 2.3.1.180
   14-methyl-pentadecanoyl-ACP + CoA <=> acyl carrier protein + fa6coa,Iso-C16:0 CoA Isohexadecanoyl-CoA  (cytosol)
   Genes: ECMP0215661_RS15285 or WP_001751163.1

9. 15-methyl-hexa-decanoyl-ACP[acyl-carrier-protein] transferase (IHPDCOATA), EC 2.3.1.180
   15-methyl-hexa-decanoyl-ACP + CoA <=> acyl carrier protein + fa11coa, Iso-C17:0 CoA Isoheptadecanoyl-CoA  (cytosol)
   Genes: ECMP0215661_RS15285 or WP_001751163.1

10. 13-methyl-tetra-decanoyl-ACP[acyl-carrier-protein] transferase (IPDCOATA), EC 2.3.1.180
   13-methyl-tetra-decanoyl-ACP + CoA <=> acyl carrier protein + fa3coa,Iso-C15:0 CoA Isopentadecanoyl-CoA  (cytosol)
   Genes: ECMP0215661_RS15285 or WP_001751163.1

11. 12-methyl-tridecanoyl-ACP[acyl-carrier-protein] transferase (ITDCOATA), EC 2.3.1.180
   12-methyl-tridecanoyl-ACP + CoA <=> acyl carrier protein + fa1coa,Iso-C14:0 CoA Isotetradecanoyl-CoA  (cytosol)
   Genes: ECMP0215661_RS15285 or WP_001751163.1

12. 3-methylbutanoyl-CoA[acyl-carrier-protein] transferase (IVCOATA), EC 2.3.1.180
   acyl carrier protein + Isovaleryl-CoA <=> 3-methylbutanoyl-ACP,isovaleryl-ACP + CoA  (cytosol)
   Genes: WP_001751163.1 or ECMP0215661_RS15285

13. hexadecanoyl-ACP[acyl-carrier-protein] transferase (PMTCOATA), EC 2.3.1.180
   CoA + Palmitoyl-ACP (n-C16:0ACP) <=> acyl carrier protein + Palmitoyl-CoA (n-C16:0CoA)  (cytosol)
   Genes: WP_001751163.1 or ECMP0215661_RS15285

14. stearyl-ACP[acyl-carrier-protein] transferase (STCOATA), EC 2.3.1.180
   CoA + Octadecanoyl-ACP (n-C18:0ACP) <=> acyl carrier protein + Stearoyl-CoA (n-C18:0CoA)  (cytosol)
   Genes: WP_001751163.1 or ECMP0215661_RS15285

15. tetradecanoyl-ACP[acyl-carrier-protein] transferase (TDCOATA), EC 2.3.1.180
   CoA + Myristoyl-ACP (n-C14:0ACP) <=> acyl carrier protein + Tetradecanoyl-CoA (n-C14:0CoA)  (cytosol)
   Genes: ECMP0215661_RS15285 or WP_001751163.1

16. myristoyl-1-acylglycerol-3-phosphate O-acyltransferase (ACOAAGPAT140), EC 2.3.1.51
   1-tetradecanoyl-sn-glycerol 3-phosphate + Tetradecanoyl-CoA (n-C14:0CoA) => CoA + 1,2-ditetradecanoyl-sn-glycerol 3-phosphate  (cytosol)
   Genes: WP_000965722.1 or ECMP0215661_RS05265

17. CDP-diacylglycerol synthetase (n-C14:0) (DASYN140), EC 2.7.7.41
   CTP + H+ + 1,2-ditetradecanoyl-sn-glycerol 3-phosphate => CDP-1,2-ditetradecanoylglycerol + Diphosphate  (cytosol)
   Genes: ECMP0215661_RS19900 or WP_032285089.1

18. CDP-Diacylglycerol pyrophostatase (n-C14:0) (CDAPPA140), EC 3.6.1.26
   CDP-1,2-ditetradecanoylglycerol + H2O => CMP + 2 H+ + 1,2-ditetradecanoyl-sn-glycerol 3-phosphate  (cytosol)
   Genes: ECMP0215661_RS00800

19. Phosphatidylglycerol synthase (n-C14:0) (PGSA140), EC 2.7.8.5
   CDP-1,2-ditetradecanoylglycerol + Glycerol 3-phosphate => CMP + H+ + Phosphatidylglycerophosphate (ditetradecanoyl, n-C14:0)  (cytosol)
   Genes: ECMP0215661_RS10865 or WP_001160187.1

20. phosphatidylglycerol phosphate phosphatase (n-C14:0) (PGPP140), EC 3.1.3.27
   H2O + Phosphatidylglycerophosphate (ditetradecanoyl, n-C14:0) => Phosphatidylglycerol (ditetradecanoyl, n-C14:0) + phosphate  (cytosol)
   Genes: (WP_000154068.1 or ECMP0215661_RS18700) or (WP_001256538.1 or ECMP0215661_RS14330)

21. myristoyl-cardiolipin synthase (CLPNS140), EC 2.7.8.-
   2 Phosphatidylglycerol (ditetradecanoyl, n-C14:0) <=> cardiolipin (tetratetradecanoyl, n-C14:0) + Glycerol  (cytosol)
   Genes: ECMP0215661_RS16800 or ECMP0215661_RS14485

22. palmitoyl-cardiolipin synthase (CLPNS160), EC 2.7.8.-
   2 Phosphatidylglycerol (dihexadecanoyl, n-C16:0) <=> cardiolipin (tetrahexadecanoyl, n-C16:0) + Glycerol  (cytosol)
   Genes: ECMP0215661_RS14485 or ECMP0215661_RS16800

23. stearoyl-cardiolipin synthase (CLPNS180), EC 2.7.8.-
   2 Phosphatidylglycerol (dioctadecanoyl, n-C18:0) <=> cardiolipin (tetraoctadecanoyl, n-C18:0) + Glycerol  (cytosol)
   Genes: ECMP0215661_RS14485 or ECMP0215661_RS16800

24. anteisopentadecanoyl-cardiolipin synthase (CLPNSAI15), EC 2.7.8.-
   2 Phosphatidylglycerol (12-methyl-tetradecanoyl, anteiso-C15) <=> cardiolipin (12-methyl-tetradecanoyl, anteiso-C15) + Glycerol  (cytosol)
   Genes: ECMP0215661_RS16800 or ECMP0215661_RS14485

25. anteisoheptadecanoyl-cardiolipin synthase (CLPNSAI17), EC 2.7.8.-
   2 Phosphatidylglycerol (14-methyl-hexadecanoyl, anteiso-C17) <=> cardiolipin (14-methyl-hexadecanoyl, anteiso-C17) + Glycerol  (cytosol)
   Genes: ECMP0215661_RS16800 or ECMP0215661_RS14485

26. isotetradecanoyl-cardiolipin synthase (CLPNSI14), EC 2.7.8.-
   2 Phosphatidylglycerol (12-methyltridecanoyl, iso-C14) <=> cardiolipin (12-methyl-tridecanoyl, iso-C14) + Glycerol  (cytosol)
   Genes: ECMP0215661_RS14485 or ECMP0215661_RS16800

27. isopentadecanoyl-cardiolipin synthase (CLPNSI15), EC 2.7.8.-
   2 Phosphatidylglycerol (13-methyltetradecanoyl, iso-C15) <=> cardiolipin (13-methyl-tetradecanoyl, iso-C15) + Glycerol  (cytosol)
   Genes: ECMP0215661_RS14485 or ECMP0215661_RS16800

28. isohexadecanoyl-cardiolipin synthase (CLPNSI16), EC 2.7.8.-
   2 Phosphatidylglycerol (14-methylpentadecanoyl, iso-C16) <=> cardiolipin (14-methyl-pentadecanoyl, iso-C16) + Glycerol  (cytosol)
   Genes: ECMP0215661_RS14485 or ECMP0215661_RS16800

29. isoheptadecanoyl-cardiolipin synthase (CLPNSI17), EC 2.7.8.-
   2 Phosphatidylglycerol (15-methyl-hexadecanoyl, iso-C17) <=> cardiolipin (15-methyl-hexadecanoyl, iso-C17) + Glycerol  (cytosol)
   Genes: ECMP0215661_RS14485 or ECMP0215661_RS16800

30. Glycerol dehydrogenase (GLYCDx), EC 1.1.1.6
   Glycerol + NAD+ => glycerone + H+ + NADH  (cytosol)
   Genes: (ECMP0215661_RS00655 or ECMP0215661_RS17855 or WP_000374004.1) or (ECMP0215661_RS00655 or WP_000374004.1 or ECMP0215661_RS17855)

31. Glycerol Kinase (GLYK), EC 2.7.1.30
   ATP + Glycerol => ADP + Glycerol 3-phosphate + H+  (cytosol)
   Genes: ECMP0215661_RS00760 or WP_000136788.1

32. glycerol-3-phosphate acyltransferase (C12:0) (G3PAT120), EC 2.3.1.15
   Dodecanoyl-ACP (n-C12:0ACP) + Glycerol 3-phosphate => 1-acyl-sn-glycerol 3-phosphate(2-) + acyl carrier protein  (cytosol)
   Genes: (ECMP0215661_RS22435 or WP_001272796.1) or (ECMP0215661_RS05095 and ECMP0215661_RS15295)

33. 1-tetradecanoyl-sn-glycerol 3-phosphate O-acyltransferase (n-C12:0) (AGPAT120), EC 2.3.1.51
   1-acyl-sn-glycerol 3-phosphate(2-) + Dodecanoyl-ACP (n-C12:0ACP) => acyl carrier protein + 1,2-didodecanoyl-sn-glycerol 3-phosphate  (cytosol)
   Genes: ECMP0215661_RS05265 or WP_000965722.1

34. CDP-diacylglycerol synthetase (n-C12:0) (DASYN120), EC 2.7.7.41
   CTP + H+ + 1,2-didodecanoyl-sn-glycerol 3-phosphate => CDP-1,2-didodecanoylglycerol + Diphosphate  (cytosol)
   Genes: WP_032285089.1 or ECMP0215661_RS19900

35. CDP-Diacylglycerol pyrophostatase (n-C12:0) (CDAPPA120), EC 3.6.1.26
   CDP-1,2-didodecanoylglycerol + H2O => CMP + 2 H+ + 1,2-didodecanoyl-sn-glycerol 3-phosphate  (cytosol)
   Genes: ECMP0215661_RS00800

36. Phosphatidylglycerol synthase (n-C12:0) (PGSA120), EC 2.7.8.5
   CDP-1,2-didodecanoylglycerol + Glycerol 3-phosphate => CMP + H+ + Phosphatidylglycerophosphate (didodecanoyl, n-C12:0)  (cytosol)
   Genes: ECMP0215661_RS10865 or WP_001160187.1

37. phosphatidylglycerol phosphate phosphatase (n-C14:0) (PGPP120), EC 3.1.3.27
   H2O + Phosphatidylglycerophosphate (didodecanoyl, n-C12:0) => Phosphatidylglycerol (didodecanoyl, n-C12:0) + phosphate  (cytosol)
   Genes: (ECMP0215661_RS18700 or WP_000154068.1) or (WP_001256538.1 or ECMP0215661_RS14330)

38. Phosphatidylserine syntase (n-C12:0) (PSSA120), EC 2.7.8.8
   CDP-1,2-didodecanoylglycerol + L-serine => CMP + H+ + phosphatidylserine (didodecanoyl, n-C12:0)  (cytosol)
   Genes: ECMP0215661_RS07595

39. Phosphatidylserine decarboxylase (n-C12:0) (PSD120), EC 4.1.1.65
   H+ + phosphatidylserine (didodecanoyl, n-C12:0) => CO2 + phosphatidylethanolamine (didodecanoyl, n-C12:0)  (cytosol)
   Genes: ECMP0215661_RS21685

40. Lysophospholipase L1 (2-acylglycerophosphotidate, n-C12:0) (LPLIPAL1A120), EC 3.1.1.5
   1-acyl-sn-glycerol 3-phosphate(2-) + H2O => laurate + Glycerol 3-phosphate + H+  (cytosol)
   Genes: WP_000431841.1 or (ECMP0215661_RS01260 or WP_000487640.1)

41. glycerol-3-phosphate acyltransferase (C14:0) (G3PAT140), EC 2.3.1.15
   Glycerol 3-phosphate + Myristoyl-ACP (n-C14:0ACP) => 1-tetradecanoyl-sn-glycerol 3-phosphate + acyl carrier protein  (cytosol)
   Genes: (WP_001272796.1 or ECMP0215661_RS22435) or (ECMP0215661_RS15295 and ECMP0215661_RS05095)

42. 1-tetradecanoyl-sn-glycerol 3-phosphate O-acyltransferase (n-C14:0) (AGPAT140), EC 2.3.1.51
   1-tetradecanoyl-sn-glycerol 3-phosphate + Myristoyl-ACP (n-C14:0ACP) => acyl carrier protein + 1,2-ditetradecanoyl-sn-glycerol 3-phosphate  (cytosol)
   Genes: WP_000965722.1 or ECMP0215661_RS05265

43. Lysophospholipase L1 (2-acylglycerophosphotidate, n-C14:0) (LPLIPAL1A140), EC 3.1.1.5
   1-tetradecanoyl-sn-glycerol 3-phosphate + H2O => Glycerol 3-phosphate + H+ + tetradecanoate (n-C14:0)  (cytosol)
   Genes: WP_000431841.1 or (WP_000487640.1 or ECMP0215661_RS01260)

44. glycerol-3-phosphate acyltransferase (C14:1) (G3PAT141), EC 2.3.1.15
   Glycerol 3-phosphate + cis-tetradec-7-enoyl-[acyl-carrier protein] (n-C14:1) => 1-tetradec-7-enoyl-sn-glycerol 3-phosphate + acyl carrier protein  (cytosol)
   Genes: (ECMP0215661_RS22435 or WP_001272796.1) or (ECMP0215661_RS15295 and ECMP0215661_RS05095)

45. 1-tetradec-7-enoyl-sn-glycerol 3-phosphate O-acyltransferase (n-C14:1) (AGPAT141), EC 2.3.1.51
   1-tetradec-7-enoyl-sn-glycerol 3-phosphate + cis-tetradec-7-enoyl-[acyl-carrier protein] (n-C14:1) => acyl carrier protein + 1,2-ditetradec-7-enoyl-sn-glycerol 3-phosphate  (cytosol)
   Genes: ECMP0215661_RS05265 or WP_000965722.1

46. CDP-diacylglycerol synthetase (n-C14:1) (DASYN141), EC 2.7.7.41
   CTP + H+ + 1,2-ditetradec-7-enoyl-sn-glycerol 3-phosphate => CDP-1,2-ditetradec-7-enoylglycerol + Diphosphate  (cytosol)
   Genes: ECMP0215661_RS19900 or WP_032285089.1

47. CDP-Diacylglycerol pyrophostatase (n-C14:1) (CDAPPA141), EC 3.6.1.26
   CDP-1,2-ditetradec-7-enoylglycerol + H2O => CMP + 2 H+ + 1,2-ditetradec-7-enoyl-sn-glycerol 3-phosphate  (cytosol)
   Genes: ECMP0215661_RS00800

48. Phosphatidylglycerol synthase (n-C14:1) (PGSA141), EC 2.7.8.5
   CDP-1,2-ditetradec-7-enoylglycerol + Glycerol 3-phosphate => CMP + H+ + Phosphatidylglycerophosphate (ditetradec-7-enoyl, n-C14:1)  (cytosol)
   Genes: WP_001160187.1 or ECMP0215661_RS10865

49. phosphatidylglycerol phosphate phosphatase (n-C14:1) (PGPP141), EC 3.1.3.27
   H2O + Phosphatidylglycerophosphate (ditetradec-7-enoyl, n-C14:1) => Phosphatidylglycerol (ditetradec-7-enoyl, n-C14:1) + phosphate  (cytosol)
   Genes: (WP_000154068.1 or ECMP0215661_RS18700) or (ECMP0215661_RS14330 or WP_001256538.1)

50. Phosphatidylserine syntase (n-C14:1) (PSSA141), EC 2.7.8.8
   CDP-1,2-ditetradec-7-enoylglycerol + L-serine => CMP + H+ + phosphatidylserine (ditetradec-7-enoyl, n-C14:1)  (cytosol)
   Genes: ECMP0215661_RS07595

51. Phosphatidylserine decarboxylase (n-C14:1) (PSD141), EC 4.1.1.65
   H+ + phosphatidylserine (ditetradec-7-enoyl, n-C14:1) => CO2 + phosphatidylethanolamine (ditetradec-7-enoyl, n-C14:1)  (cytosol)
   Genes: ECMP0215661_RS21685

52. Lysophospholipase L1 (2-acylglycerophosphotidate, n-C14:1) (LPLIPAL1A141), EC 3.1.1.5
   1-tetradec-7-enoyl-sn-glycerol 3-phosphate + H2O => Glycerol 3-phosphate + H+ + tetradecenoate (n-C14:1)  (cytosol)
   Genes: WP_000431841.1 or (WP_000487640.1 or ECMP0215661_RS01260)

53. glycerol-3-phosphate acyltransferase (C16:0) (G3PAT160), EC 2.3.1.15
   Glycerol 3-phosphate + Palmitoyl-ACP (n-C16:0ACP) => 1-hexadecanoyl-sn-glycerol 3-phosphate + acyl carrier protein  (cytosol)
   Genes: (ECMP0215661_RS22435 or WP_001272796.1) or (ECMP0215661_RS15295 and ECMP0215661_RS05095)

54. palmitoyl-1-acylglycerol-3-phosphate O-acyltransferase (ACOAAGPAT160), EC 2.3.1.51
   1-hexadecanoyl-sn-glycerol 3-phosphate + Palmitoyl-CoA (n-C16:0CoA) => CoA + 1,2-dihexadecanoyl-sn-glycerol 3-phosphate  (cytosol)
   Genes: ECMP0215661_RS05265 or WP_000965722.1

55. CDP-diacylglycerol synthetase (n-C16:0) (DASYN160), EC 2.7.7.41
   CTP + H+ + 1,2-dihexadecanoyl-sn-glycerol 3-phosphate => CDP-1,2-dihexadecanoylglycerol + Diphosphate  (cytosol)
   Genes: WP_032285089.1 or ECMP0215661_RS19900

56. CDP-Diacylglycerol pyrophostatase (n-C16:0) (CDAPPA160), EC 3.6.1.26
   CDP-1,2-dihexadecanoylglycerol + H2O => CMP + 2 H+ + 1,2-dihexadecanoyl-sn-glycerol 3-phosphate  (cytosol)
   Genes: ECMP0215661_RS00800

57. Phosphatidylglycerol synthase (n-C16:0) (PGSA160), EC 2.7.8.5
   CDP-1,2-dihexadecanoylglycerol + Glycerol 3-phosphate => CMP + H+ + Phosphatidylglycerophosphate (dihexadecanoyl, n-C16:0)  (cytosol)
   Genes: WP_001160187.1 or ECMP0215661_RS10865

58. phosphatidylglycerol phosphate phosphatase (n-C16:0) (PGPP160), EC 3.1.3.27
   H2O + Phosphatidylglycerophosphate (dihexadecanoyl, n-C16:0) => Phosphatidylglycerol (dihexadecanoyl, n-C16:0) + phosphate  (cytosol)
   Genes: (ECMP0215661_RS18700 or WP_000154068.1) or (WP_001256538.1 or ECMP0215661_RS14330)

59. Phosphatidylserine syntase (n-C16:0) (PSSA160), EC 2.7.8.8
   CDP-1,2-dihexadecanoylglycerol + L-serine => CMP + H+ + phosphatidylserine (dihexadecanoyl, n-C16:0)  (cytosol)
   Genes: ECMP0215661_RS07595

60. Phosphatidylserine decarboxylase (n-C16:0) (PSD160), EC 4.1.1.65
   H+ + phosphatidylserine (dihexadecanoyl, n-C16:0) => CO2 + phosphatidylethanolamine (dihexadecanoyl, n-C16:0)  (cytosol)
   Genes: ECMP0215661_RS21685

61. 1-hexadecanoyl-sn-glycerol 3-phosphate O-acyltransferase (n-C16:0) (AGPAT160), EC 2.3.1.51
   1-hexadecanoyl-sn-glycerol 3-phosphate + Palmitoyl-ACP (n-C16:0ACP) => acyl carrier protein + 1,2-dihexadecanoyl-sn-glycerol 3-phosphate  (cytosol)
   Genes: ECMP0215661_RS05265 or WP_000965722.1

62. Lysophospholipase L1 (2-acylglycerophosphotidate, n-C16:0) (LPLIPAL1A160), EC 3.1.1.5
   1-hexadecanoyl-sn-glycerol 3-phosphate + H2O => Glycerol 3-phosphate + H+ + Hexadecanoate (n-C16:0)  (cytosol)
   Genes: WP_000431841.1 or (WP_000487640.1 or ECMP0215661_RS01260)

63. glycerol-3-phosphate acyltransferase (C16:1) (G3PAT161), EC 2.3.1.15
   Glycerol 3-phosphate + cis-hexadec-9-enoyl-[acyl-carrier protein] (n-C16:1) => 1-hexadec-9-enoyl-sn-glycerol 3-phosphate + acyl carrier protein  (cytosol)
   Genes: (ECMP0215661_RS22435 or WP_001272796.1) or (ECMP0215661_RS05095 and ECMP0215661_RS15295)

64. 1-hexadec-7-enoyl-sn-glycerol 3-phosphate O-acyltransferase (n-C16:1) (AGPAT161), EC 2.3.1.51
   1-hexadec-9-enoyl-sn-glycerol 3-phosphate + cis-hexadec-9-enoyl-[acyl-carrier protein] (n-C16:1) => acyl carrier protein + 1,2-dihexadec-9-enoyl-sn-glycerol 3-phosphate  (cytosol)
   Genes: ECMP0215661_RS05265 or WP_000965722.1

65. CDP-diacylglycerol synthetase (n-C16:1) (DASYN161), EC 2.7.7.41
   CTP + H+ + 1,2-dihexadec-9-enoyl-sn-glycerol 3-phosphate => CDP-1,2-dihexadec-9-enoylglycerol + Diphosphate  (cytosol)
   Genes: WP_032285089.1 or ECMP0215661_RS19900

66. CDP-Diacylglycerol pyrophostatase (n-C16:1) (CDAPPA161), EC 3.6.1.26
   CDP-1,2-dihexadec-9-enoylglycerol + H2O => CMP + 2 H+ + 1,2-dihexadec-9-enoyl-sn-glycerol 3-phosphate  (cytosol)
   Genes: ECMP0215661_RS00800

67. Phosphatidylglycerol synthase (n-C16:1) (PGSA161), EC 2.7.8.5
   CDP-1,2-dihexadec-9-enoylglycerol + Glycerol 3-phosphate => CMP + H+ + Phosphatidylglycerophosphate (dihexadec-9-enoyl, n-C16:1)  (cytosol)
   Genes: WP_001160187.1 or ECMP0215661_RS10865

68. phosphatidylglycerol phosphate phosphatase (n-C16:1) (PGPP161), EC 3.1.3.27
   H2O + Phosphatidylglycerophosphate (dihexadec-9-enoyl, n-C16:1) => Phosphatidylglycerol (dihexadec-9-enoyl, n-C16:1) + phosphate  (cytosol)
   Genes: (WP_000154068.1 or ECMP0215661_RS18700) or (ECMP0215661_RS14330 or WP_001256538.1)

69. Phosphatidylserine syntase (n-C16:1) (PSSA161), EC 2.7.8.8
   CDP-1,2-dihexadec-9-enoylglycerol + L-serine => CMP + H+ + phosphatidylserine (dihexadec-9-enoyl, n-C16:1)  (cytosol)
   Genes: ECMP0215661_RS07595

70. Phosphatidylserine decarboxylase (n-C16:1) (PSD161), EC 4.1.1.65
   H+ + phosphatidylserine (dihexadec-9-enoyl, n-C16:1) => CO2 + phosphatidylethanolamine (dihexadec-9enoyl, n-C16:1)  (cytosol)
   Genes: ECMP0215661_RS21685

71. Lysophospholipase L1 (2-acylglycerophosphotidate, n-C16:1) (LPLIPAL1A161), EC 3.1.1.5
   1-hexadec-9-enoyl-sn-glycerol 3-phosphate + H2O => Glycerol 3-phosphate + H+ + Hexadecenoate (n-C16:1)  (cytosol)
   Genes: WP_000431841.1 or (WP_000487640.1 or ECMP0215661_RS01260)

72. glycerol-3-phosphate acyltransferase (C18:0) (G3PAT180), EC 2.3.1.15
   Glycerol 3-phosphate + Octadecanoyl-ACP (n-C18:0ACP) => 1-octadecanoyl-sn-glycerol 3-phosphate + acyl carrier protein  (cytosol)
   Genes: (WP_001272796.1 or ECMP0215661_RS22435) or (ECMP0215661_RS15295 and ECMP0215661_RS05095)

73. stearoyl-1-acylglycerol-3-phosphate O-acyltransferase (ACOAAGPAT180), EC 2.3.1.51
   1-octadecanoyl-sn-glycerol 3-phosphate + Stearoyl-CoA (n-C18:0CoA) => CoA + 1,2-dioctadecanoyl-sn-glycerol 3-phosphate  (cytosol)
   Genes: ECMP0215661_RS05265 or WP_000965722.1

74. CDP-diacylglycerol synthetase (n-C18:0) (DASYN180), EC 2.7.7.41
   CTP + H+ + 1,2-dioctadecanoyl-sn-glycerol 3-phosphate => CDP-1,2-dioctadecanoylglycerol + Diphosphate  (cytosol)
   Genes: ECMP0215661_RS19900 or WP_032285089.1

75. CDP-Diacylglycerol pyrophostatase (n-C18:0) (CDAPPA180), EC 3.6.1.26
   CDP-1,2-dioctadecanoylglycerol + H2O => CMP + 2 H+ + 1,2-dioctadecanoyl-sn-glycerol 3-phosphate  (cytosol)
   Genes: ECMP0215661_RS00800

76. Phosphatidylglycerol synthase (n-C18:0) (PGSA180), EC 2.7.8.5
   CDP-1,2-dioctadecanoylglycerol + Glycerol 3-phosphate => CMP + H+ + Phosphatidylglycerophosphate (dioctadecanoyl, n-C18:0)  (cytosol)
   Genes: WP_001160187.1 or ECMP0215661_RS10865

77. phosphatidylglycerol phosphate phosphatase (n-C18:0) (PGPP180), EC 3.1.3.27
   H2O + Phosphatidylglycerophosphate (dioctadecanoyl, n-C18:0) => Phosphatidylglycerol (dioctadecanoyl, n-C18:0) + phosphate  (cytosol)
   Genes: (ECMP0215661_RS18700 or WP_000154068.1) or (WP_001256538.1 or ECMP0215661_RS14330)

78. Phosphatidylserine syntase (n-C18:0) (PSSA180), EC 2.7.8.8
   CDP-1,2-dioctadecanoylglycerol + L-serine => CMP + H+ + phosphatidylserine (dioctadecanoyl, n-C18:0)  (cytosol)
   Genes: ECMP0215661_RS07595

79. Phosphatidylserine decarboxylase (n-C18:0) (PSD180), EC 4.1.1.65
   H+ + phosphatidylserine (dioctadecanoyl, n-C18:0) => CO2 + phosphatidylethanolamine (dioctadecanoyl, n-C18:0)  (cytosol)
   Genes: ECMP0215661_RS21685

80. 1-octadecanoyl-sn-glycerol 3-phosphate O-acyltransferase (n-C18:0) (AGPAT180), EC 2.3.1.51
   1-octadecanoyl-sn-glycerol 3-phosphate + Octadecanoyl-ACP (n-C18:0ACP) => acyl carrier protein + 1,2-dioctadecanoyl-sn-glycerol 3-phosphate  (cytosol)
   Genes: WP_000965722.1 or ECMP0215661_RS05265

81. Lysophospholipase L1 (2-acylglycerophosphotidate, n-C18:0) (LPLIPAL1A180), EC 3.1.1.5
   1-octadecanoyl-sn-glycerol 3-phosphate + H2O => Glycerol 3-phosphate + H+ + octadecanoate (n-C18:0)  (cytosol)
   Genes: WP_000431841.1 or (ECMP0215661_RS01260 or WP_000487640.1)

82. glycerol-3-phosphate acyltransferase (C18:1) (G3PAT181), EC 2.3.1.15
   Glycerol 3-phosphate + cis-octadec-11-enoyl-[acyl-carrier protein] (n-C18:1) => 1-octadec-11-enoyl-sn-glycerol 3-phosphate + acyl carrier protein  (cytosol)
   Genes: (ECMP0215661_RS22435 or WP_001272796.1) or (ECMP0215661_RS05095 and ECMP0215661_RS15295)

83. 1-octadec-7-enoyl-sn-glycerol 3-phosphate O-acyltransferase (n-C18:1) (AGPAT181), EC 2.3.1.51
   1-octadec-11-enoyl-sn-glycerol 3-phosphate + cis-octadec-11-enoyl-[acyl-carrier protein] (n-C18:1) => acyl carrier protein + 1,2-dioctadec-11-enoyl-sn-glycerol 3-phosphate  (cytosol)
   Genes: WP_000965722.1 or ECMP0215661_RS05265

84. CDP-diacylglycerol synthetase (n-C18:1) (DASYN181), EC 2.7.7.41
   CTP + H+ + 1,2-dioctadec-11-enoyl-sn-glycerol 3-phosphate => CDP-1,2-dioctadec-11-enoylglycerol + Diphosphate  (cytosol)
   Genes: WP_032285089.1 or ECMP0215661_RS19900

85. CDP-Diacylglycerol pyrophostatase (n-C18:1) (CDAPPA181), EC 3.6.1.26
   CDP-1,2-dioctadec-11-enoylglycerol + H2O => CMP + 2 H+ + 1,2-dioctadec-11-enoyl-sn-glycerol 3-phosphate  (cytosol)
   Genes: ECMP0215661_RS00800

86. Phosphatidylglycerol synthase (n-C18:1) (PGSA181), EC 2.7.8.5
   CDP-1,2-dioctadec-11-enoylglycerol + Glycerol 3-phosphate => CMP + H+ + Phosphatidylglycerophosphate (dioctadec-11-enoyl, n-C18:1)  (cytosol)
   Genes: ECMP0215661_RS10865 or WP_001160187.1

87. phosphatidylglycerol phosphate phosphatase (n-C18:1) (PGPP181), EC 3.1.3.27
   H2O + Phosphatidylglycerophosphate (dioctadec-11-enoyl, n-C18:1) => Phosphatidylglycerol (dioctadec-11-enoyl, n-C18:1) + phosphate  (cytosol)
   Genes: (WP_000154068.1 or ECMP0215661_RS18700) or (WP_001256538.1 or ECMP0215661_RS14330)

88. Phosphatidylserine syntase (n-C18:1) (PSSA181), EC 2.7.8.8
   CDP-1,2-dioctadec-11-enoylglycerol + L-serine => CMP + H+ + phosphatidylserine (dioctadec-11-enoyl, n-C18:1)  (cytosol)
   Genes: ECMP0215661_RS07595

89. Phosphatidylserine decarboxylase (n-C18:1) (PSD181), EC 4.1.1.65
   H+ + phosphatidylserine (dioctadec-11-enoyl, n-C18:1) => CO2 + phosphatidylethanolamine (dioctadec-11-enoyl, n-C18:1)  (cytosol)
   Genes: ECMP0215661_RS21685

90. Lysophospholipase L1 (2-acylglycerophosphotidate, n-C18:1) (LPLIPAL1A181), EC 3.1.1.5
   1-octadec-11-enoyl-sn-glycerol 3-phosphate + H2O => Glycerol 3-phosphate + H+ + octadecenoate (n-C18:1)  (cytosol)
   Genes: WP_000431841.1 or (WP_000487640.1 or ECMP0215661_RS01260)

91. anteisopentadecanoyl-glycerol-3-phosphate O-acyltransferase (G3PATAI15), EC 2.3.1.15
   fa4coa,Anteiso-C15:0 CoA Anteisopentadecanoyl-CoA + Glycerol 3-phosphate + H+ => 1-anteisopentadecanoyl-sn-glycerol 3-phosphate (12-methyl-tetradecanoyl, anteiso-C15) + CoA  (cytosol)
   Genes: (ECMP0215661_RS22435 or WP_001272796.1) or (ECMP0215661_RS05095 and ECMP0215661_RS15295)

92. anteisopentadecanoyl-1-acylglycerol-3-phosphate O-acyltransferase (ACOAAGPATAI15), EC 2.3.1.51
   1-anteisopentadecanoyl-sn-glycerol 3-phosphate (12-methyl-tetradecanoyl, anteiso-C15) + fa4coa,Anteiso-C15:0 CoA Anteisopentadecanoyl-CoA => CoA + H+ + 1,2-dianteisopentadecanoyl-sn-glycerol 3-phosphate (12-methyl-tetradecanoyl, anteiso-C15)  (cytosol)
   Genes: ECMP0215661_RS05265 or WP_000965722.1

93. anteisopentadecanoyl-phosphatidate cytidylyltransferase (DASYNAI15), EC 2.7.7.41
   CTP + H+ + 1,2-dianteisopentadecanoyl-sn-glycerol 3-phosphate (12-methyl-tetradecanoyl, anteiso-C15) => CDP-1,2-dianteisopentadecanoylglycerol (12-methyl-tetradecanoyl, anteiso-C15) + Diphosphate  (cytosol)
   Genes: WP_032285089.1 or ECMP0215661_RS19900

94. anteisopentadecanoyl-CDPdiacylglycerolsn-glycerol-3-phosphate 3-phosphatidyltransferase (PGSAAI15), EC 2.7.8.5
   CDP-1,2-dianteisopentadecanoylglycerol (12-methyl-tetradecanoyl, anteiso-C15) + Glycerol 3-phosphate => CMP + H+ + Phosphatidylglycerophosphate (12-methyl-tetradecanoyl, anteiso-C15)  (cytosol)
   Genes: ECMP0215661_RS10865 or WP_001160187.1

95. anteisopentadecanoyl-Phosphatidylglycerophosphate phosphohydrolase (PGPPAI15), EC 3.1.3.27
   H2O + Phosphatidylglycerophosphate (12-methyl-tetradecanoyl, anteiso-C15) => Phosphatidylglycerol (12-methyl-tetradecanoyl, anteiso-C15) + phosphate  (cytosol)
   Genes: (WP_000154068.1 or ECMP0215661_RS18700) or (ECMP0215661_RS14330 or WP_001256538.1)

96. anteisopentadecanoyl-CDPdiacylglycerol-serine O-phosphatidyltransferase (PSSAAI15), EC 2.7.8.8
   CDP-1,2-dianteisopentadecanoylglycerol (12-methyl-tetradecanoyl, anteiso-C15) + L-serine => CMP + H+ + Phosphatidylserine (12-methyl-tetradecanoyl, anteiso-C15)  (cytosol)
   Genes: ECMP0215661_RS07595

97. anteisopentadecanoyl-phosphatidylserine decarboxylase (PSDAI15), EC 4.1.1.65
   H+ + Phosphatidylserine (12-methyl-tetradecanoyl, anteiso-C15) => CO2 + Phosphatidylethanolamine (12-methyl-tetradecanoyl, anteiso-C15)  (cytosol)
   Genes: ECMP0215661_RS21685

98. anteisoheptadecanoyl-glycerol-3-phosphate O-acyltransferase (G3PATAI17), EC 2.3.1.15
   fa12coa,Anteiso-C17:0 CoA Anteisoheptadecanoyl-CoA + Glycerol 3-phosphate => 1-anteisoheptadecanoyl-sn-glycerol 3-phosphate (14-methyl-hexadecanoyl, anteiso-C17) + CoA  (cytosol)
   Genes: (WP_001272796.1 or ECMP0215661_RS22435) or (ECMP0215661_RS15295 and ECMP0215661_RS05095)

99. anteisoheptadecanoyl-1-acylglycerol-3-phosphate O-acyltransferase (ACOAAGPATAI17), EC 2.3.1.51
   1-anteisoheptadecanoyl-sn-glycerol 3-phosphate (14-methyl-hexadecanoyl, anteiso-C17) + fa12coa,Anteiso-C17:0 CoA Anteisoheptadecanoyl-CoA => CoA + 1,2-dianteisoheptadecanoyl-sn-glycerol 3-phosphate (14-methyl-hexadecanoyl, anteiso-C17)  (cytosol)
   Genes: ECMP0215661_RS05265 or WP_000965722.1

100. anteisoheptadecanoyl-phosphatidate cytidylyltransferase (DASYNAI17), EC 2.7.7.41
   CTP + H+ + 1,2-dianteisoheptadecanoyl-sn-glycerol 3-phosphate (14-methyl-hexadecanoyl, anteiso-C17) => CDP-1,2-dianteisoheptadecanoylglycerol (14-methyl-hexadecanoyl, anteiso-C17) + Diphosphate  (cytosol)
   Genes: ECMP0215661_RS19900 or WP_032285089.1

101. anteisoheptadecanoyl-CDPdiacylglycerolsn-glycerol-3-phosphate 3-phosphatidyltransferase (PGSAAI17), EC 2.7.8.5
   CDP-1,2-dianteisoheptadecanoylglycerol (14-methyl-hexadecanoyl, anteiso-C17) + Glycerol 3-phosphate => CMP + H+ + Phosphatidylglycerophosphate (14-methyl-hexadecanoyl, anteiso-C17)  (cytosol)
   Genes: WP_001160187.1 or ECMP0215661_RS10865

102. anteisoheptadecanoyl-Phosphatidylglycerophosphate phosphohydrolase (PGPPAI17), EC 3.1.3.27
   H2O + Phosphatidylglycerophosphate (14-methyl-hexadecanoyl, anteiso-C17) => Phosphatidylglycerol (14-methyl-hexadecanoyl, anteiso-C17) + phosphate  (cytosol)
   Genes: (WP_000154068.1 or ECMP0215661_RS18700) or (ECMP0215661_RS14330 or WP_001256538.1)

103. anteisoheptadecanoyl-CDPdiacylglycerol-serine O-phosphatidyltransferase (PSSAAI17), EC 2.7.8.8
   CDP-1,2-dianteisoheptadecanoylglycerol (14-methyl-hexadecanoyl, anteiso-C17) + L-serine => CMP + H+ + Phosphatidylserine (14-methyl-hexadecanoyl, anteiso-C17)  (cytosol)
   Genes: ECMP0215661_RS07595

104. anteisoheptadecanoyl-phosphatidylserine decarboxylase (PSDAI17), EC 4.1.1.65
   H+ + Phosphatidylserine (14-methyl-hexadecanoyl, anteiso-C17) => CO2 + Phosphatidylethanolamine (14-methyl-hexadecanoyl, anteiso-C17)  (cytosol)
   Genes: ECMP0215661_RS21685

105. isotetradecanoyl-glycerol-3-phosphate O-acyltransferase (G3PATI14), EC 2.3.1.15
   Glycerol 3-phosphate + H+ + fa1coa,Iso-C14:0 CoA Isotetradecanoyl-CoA => 1-isotetradecanoyl-sn-glycerol 3-phosphate (12-methyl-tridecanoyl, iso-C14) + CoA  (cytosol)
   Genes: (WP_001272796.1 or ECMP0215661_RS22435) or (ECMP0215661_RS05095 and ECMP0215661_RS15295)